One subsystem of 1380768.3 (emmamglass/PATHGENN), a genome-scale metabolic model of Campylobacter jejuni subsp. jejuni 00-2538: 6 reactions and 8 genes.
The model file names no subsystems; reactions are grouped by the subsystem or pathway that their identifiers have in BiGG, VMH, KEGG or MetaCyc, so a group may be only a fragment of its pathway.
Gene identifiers with a prefix, such as twi:Thewi_0157, appear to be sequence matches in KEGG and can belong to other species.

1. D-Allose-6-Phosphate Aldose-Ketose-Isomerase, EC 5.3.1.-
   D-Allose 6-phosphate ⇌ Allulose 6-phosphate  (cytosol)
   Genes: twi:Thewi_0157 or cje:Cj0925 or pcay:FRD00_24375

2. D-Mannose 6-phosphate 1,6-phosphomutase, EC 5.4.2.8
   D-Mannose1-phosphate ⇌ D-mannose-6-phosphate  (cytosol)
   Genes: cje:Cj1407c

3. D-Fructose 1-phosphate D-glyceraldehyde-3-phosphate-lyase, EC 4.1.2.13
   D-fructose-1-phosphate ⇌ D-Glyceraldehyde + Glycerone-phosphate  (cytosol)
   Genes: cje:Cj0597

4. Mannose-1-Phosphate Guanylyltransferase, EC 2.7.7.13
   GTP + D-Mannose1-phosphate → GDP-mannose + PPi  (cytosol)
   Genes: ful:C4N20_04100

5. L-fucose:NAD+ 1-oxidoreductase, EC 1.1.1.122
   L-Fucose + NAD ⇌ L-Fucono-1,5-lactone + NADH + H+  (cytosol)
   Genes: cje:Cj0485

6. GDP-L-fucose synthase, EC 1.1.1.271
   GDP-4-dehydro-D-rhamnose + NADPH + H+ ⇌ GDP-L-fucose + NADP  (cytosol)
   Genes: cje:Cj1428c

Genes: twi:Thewi_0157, cje:Cj0925, pcay:FRD00_24375, cje:Cj1407c, cje:Cj0597, ful:C4N20_04100, cje:Cj0485, cje:Cj1428c

Subsystem: Fructose and mannose metabolism